One subsystem of SRR9205936.asm1 (Gibbons-Lab/2021_microbiome_course_data), a genome-scale metabolic model of an organism or community that the file does not name: 28 reactions and 29 genes.
The model file names no subsystems; reactions are grouped by the subsystem or pathway that their identifiers have in BiGG, VMH, KEGG or MetaCyc, so a group may be only a fragment of its pathway.

- L-Aspartate + GTP + IMP => N6-(1,2-Dicarboxyethyl)-AMP + GDP + 2 H+ + Phosphate in the cytosol. Adenylosuccinate synthase (EC 6.3.4.4), encoded by k141_22_30.
- N6-(1,2-Dicarboxyethyl)-AMP <=> AMP + Fumarate in the cytosol. Adenylsuccinate lyase (EC 4.3.2.2), encoded by k141_13_91.
- (S)-2-[5-Amino-1-(5-phospho-D-ribosyl)imidazole-4-carboxamido]succinate <=> 5-Amino-1-(5-Phospho-D-ribosyl)imidazole-4-carboxamide + Fumarate in the cytosol. Adenylosuccinate lyase (EC 4.3.2.2), encoded by k141_13_91.
- 10-Formyltetrahydrofolate + 5-Amino-1-(5-Phospho-D-ribosyl)imidazole-4-carboxamide <=> 5-Formamido-1-(5-phospho-D-ribosyl)imidazole-4-carboxamide + 5,6,7,8-Tetrahydrofolate in the cytosol. Phosphoribosylaminoimidazolecarboxamide formyltransferase (EC 2.1.2.3), encoded by k141_15_24 or k141_63_18.
- H2O + IMP <=> 5-Formamido-1-(5-phospho-D-ribosyl)imidazole-4-carboxamide in the cytosol. IMP cyclohydrolase (EC 2.1.2.3, 3.5.4.10), encoded by k141_15_24 or k141_63_18.
- 10-Formyltetrahydrofolate + N1-(5-Phospho-D-ribosyl)glycinamide <=> N2-Formyl-N1-(5-phospho-D-ribosyl)glycinamide + H+ + 5,6,7,8-Tetrahydrofolate in the cytosol. Phosphoribosylglycinamide formyltransferase (EC 2.1.2.2), encoded by k141_23_115 or k141_26_39 or k141_27_132 or k141_39_99.
- ATP + N2-Formyl-N1-(5-phospho-D-ribosyl)glycinamide + L-Glutamine + H2O => ADP + 2-(Formamido)-N1-(5-phospho-D-ribosyl)acetamidine + L-Glutamate + 2 H+ + Phosphate in the cytosol. Phosphoribosylformylglycinamidine synthase (EC 6.3.5.3), encoded by k141_53_79.
- ATP + 2-(Formamido)-N1-(5-phospho-D-ribosyl)acetamidine => ADP + 5-amino-1-(5-phospho-D-ribosyl)imidazole + H+ + Phosphate in the cytosol. Phosphoribosylaminoimidazole synthase (EC 6.3.3.1), encoded by k141_23_115.
- 5-amino-1-(5-phospho-D-ribosyl)imidazole + ATP + Bicarbonate => 5-phosphoribosyl-5-carboxyaminoimidazole + ADP + H+ + Phosphate in the cytosol. Phosphoribosylaminoimidazole carboxylase (EC 6.3.4.18), encoded by k141_27_132 or k141_35_91.
- 5-amino-1-(5-phospho-D-ribosyl)imidazole-4-carboxylate <=> 5-phosphoribosyl-5-carboxyaminoimidazole in the cytosol. Phosphoribosylaminoimidazole carboxylase (mutase rxn) (EC 5.4.99.18), encoded by k141_35_91.
- (S)-Dihydroorotate + Fumarate => Orotate + Succinate in the cytosol. Fumarate dependent DHORD (EC 1.3.98.1), encoded by k141_26_11 or k141_9_79.
- Orotidine 5'-phosphate + Diphosphate <=> Orotate + 5-Phospho-alpha-D-ribose 1-diphosphate in the cytosol. Orotate phosphoribosyltransferase (EC 2.4.2.10), encoded by k141_34_99.
- L-Glutamine + H2O + 5-Phospho-alpha-D-ribose 1-diphosphate => L-Glutamate + Diphosphate + 5-Phospho-beta-D-ribosylamine in the cytosol. Glutamine phosphoribosyldiphosphate amidotransferase (EC 2.4.2.14), encoded by k141_25_74 or k141_37_8.
- ATP + Glycine + 5-Phospho-beta-D-ribosylamine <=> ADP + N1-(5-Phospho-D-ribosyl)glycinamide + H+ + Phosphate in the cytosol. Phosphoribosylglycinamide synthase (EC 6.3.4.13), encoded by k141_23_115.
- ATP + Formate + N1-(5-Phospho-D-ribosyl)glycinamide => ADP + N2-Formyl-N1-(5-phospho-D-ribosyl)glycinamide + H+ + Phosphate in the cytosol. GAR transformylase-T (EC 2.1.2.-), encoded by k141_27_132 or k141_39_99.
- L-Aspartate + Carbamoyl phosphate => N-Carbamoyl-L-aspartate + H+ + Phosphate in the cytosol. Aspartate carbamoyltransferase (EC 2.1.3.2), encoded by k141_25_76 or k141_5_67 or (k141_5_67 and k141_72_389).
- (S)-Dihydroorotate + H2O <=> N-Carbamoyl-L-aspartate + H+ in the cytosol. Dihydroorotase (EC 3.5.2.3), encoded by k141_25_76 or k141_72_389.
- ATP + L-Glutamine + H2O + UTP => ADP + CTP + L-Glutamate + 2 H+ + Phosphate in the cytosol. CTP synthase (glutamine) (EC 6.3.4.2), encoded by k141_55_70.
- (S)-Dihydroorotate + Ubiquinone-8 => Orotate + Ubiquinol-8 in the cytosol. Dihydoorotic acid dehydrogenase (quinone8), encoded by (k141_26_11 and k141_9_80) or (k141_9_79 and k141_9_80).
- (S)-Dihydroorotate + Menaquinone 8 => Menaquinol 8 + Orotate in the cytosol. Dihydroorotic acid (menaquinone-8), encoded by k141_9_79 and k141_9_80.
- (S)-Dihydroorotate + O2 => Hydrogen peroxide + Orotate in the cytosol. Dihydoorotic acid dehydrogenase  irreversible (EC 1.3.99.11), encoded by k141_9_79 and k141_9_80.
- H2O + IMP + NAD+ => H+ + NADH + Xanthosine 5'-phosphate in the cytosol. IMP dehydrogenase (EC 1.1.1.205), encoded by k141_13_160 or k141_36_75.
- ATP + Ammonium + Xanthosine 5'-phosphate => AMP + GMP + 2 H+ + Diphosphate in the cytosol. GMP synthase (EC 6.3.5.2), encoded by k141_32_88.
- DATP + GMP <=> DADP + GDP in the cytosol. Guanylate kinase  GMPdATP (EC 2.7.4.8), encoded by k141_66_109.
- ATP + L-Glutamine + H2O + Xanthosine 5'-phosphate => AMP + L-Glutamate + GMP + 2 H+ + Diphosphate in the cytosol. GMP synthase (EC 6.3.5.2), encoded by k141_32_88.
- H+ + Orotidine 5'-phosphate => CO2 + UMP in the cytosol. Orotidine-5'-phosphate decarboxylase (EC 4.1.1.23), encoded by k141_32_47.
- 5-amino-1-(5-phospho-D-ribosyl)imidazole-4-carboxylate + L-Aspartate + ATP => (S)-2-[5-Amino-1-(5-phospho-D-ribosyl)imidazole-4-carboxamido]succinate + ADP + H+ + Phosphate in the cytosol. Phosphoribosylaminoimidazolesuccinocarboxamide synthase (EC 6.3.2.6), encoded by k141_32_55.
- Alpha-D-Ribose 5-phosphate + Uracil <=> H2O + Pseudouridine 5 phosphate in the cytosol. YUMP synthetase, encoded by k141_23_85 or (k141_13_90 and k141_34_77).

Genes: k141_13_91, k141_22_30, k141_15_24, k141_63_18, k141_27_132, k141_35_91, k141_25_76, k141_5_67, k141_72_389, k141_55_70, k141_26_11, k141_9_80, k141_9_79, k141_23_115, k141_26_39, k141_39_99, k141_66_109, k141_25_74, k141_37_8, k141_32_88, k141_13_160, k141_36_75, k141_32_47, k141_34_99, k141_32_55, k141_53_79, k141_23_85, k141_13_90, k141_34_77

Subsystem: Purine and Pyrimidine Biosynthesis